iPfu, Genome-scale metabolic model of Pyrococcus furiosus Strain DSM 3638 (zhanglab/GEM-iPfu): "Arginine and Proline Metabolism"
Organism: an organism or community that the file does not name
3 reactions and 3 genes.

1. Ornithine carbamoyltransferase (OrnCT) (R01398), EC 2.1.3.3
   L-Ornithine (Orn) + Carbamoyl phosphate (Cbp) <=> Phosphate + L-Citrulline (Clt)  (cytosol)
   Genes: PF0594
   Evidence: PMID 18702616

2. L-Arginine:tRNA(Arg) ligase (AMP-forming) (R03646), EC 6.1.1.19
   ATP + L-Arginine (Arg-L) + tRNA(Arg) <=> Diphosphate + AMP + L-Arginyl-tRNA(Arg)  (cytosol)
   Genes: PF1380

3. L-proline:tRNA(Pro) ligase (AMP-forming) (R03661), EC 6.1.1.15
   ATP + L-Proline (Pro-L) + tRNA(Pro) <=> Diphosphate + AMP + L-Prolyl-tRNA(Pro)  (cytosol)
   Genes: PF1293

Genes: PF0594, PF1380, PF1293